One subsystem of EMBL GEMs Catonella morbi ATCC 51271, a genome-scale metabolic model of Catonella morbi ATCC 51271: 5 reactions and 7 genes.
The model file names no subsystems; reactions are grouped by the subsystem or pathway that their identifiers have in BiGG, VMH, KEGG or MetaCyc, so a group may be only a fragment of its pathway.

reaction | equation | compartment | EC | gene rule | PMID
Hydroxyacylglutathione hydrolase | H2O + (R)-S-Lactoylglutathione => Reduced glutathione + H+ + D-Lactate | cytosol | 3.1.2.6 | WP_023354466.1 | -
Methylglyoxal synthase | Dihydroxyacetone phosphate => Methylglyoxal + Phosphate | cytosol | 4.2.3.3 | WP_023353008.1 or WP_023353221.1 or WP_023353222.1 (can also be spontaneous) | -
Aldose reductase (methylglyoxal) | H+ + Methylglyoxal + NADPH => Acetol + NADP+ | cytosol | 1.1.1.- | WP_023355058.1 | -
D-Lactaldehyde:NAD+ 1-oxidoreductase | H+ + Methylglyoxal + NADH => D-Lactaldehyde + NAD+ | cytosol | 1.1.1.79 | WP_023353737.1 | -
Lacaldehyde reductase (R-propane-1,2-diol forming) | H+ + D-Lactaldehyde + NADH <=> (R)-Propane-1,2-diol + NAD+ | cytosol | 1.1.1.77 | WP_035040799.1 | -

Genes: WP_023355058.1, WP_023354466.1, WP_023353737.1, WP_035040799.1, WP_023353008.1, WP_023353221.1, WP_023353222.1

Subsystem: Methylglyoxal Metabolism